One subsystem of blankName (saracardoso/Metabolic_Models), a genome-scale metabolic model of Homo sapiens: 14 reactions and 19 genes.

1. MAR03164, EC 4.2.1.17
   crotonyl-CoA + H2O -> (S)-3-hydroxybutyryl-CoA  (mitochondria)
   Genes: HADHA and EHHADH and ECHS1
   Evidence: PMID 1735445, 8012501, 8188243, 13295248

2. MAR03166, EC 1.1.1.35, 1.1.1.211
   (S)-3-hydroxybutyryl-CoA + NAD+ -> acetoacetyl-CoA + H+ + NADH  (mitochondria)
   Genes: HSD17B10 and HADHA and HADH
   Evidence: PMID 10231530, 10329704, 1651711, 1735445, 6773478, 7150615, 8188243, 8687463, 9553139, 8687463, 10231530

3. MAR03885, EC 2.3.1.9
   acetoacetyl-CoA + CoA <-> 2 acetyl-CoA  (mitochondria)
   Genes: ACAT1
   Evidence: PMID 10064897, 10806397, 1121274, 11330060, 15733928, 1679347, 16927236, 17236799, 1735445, 1979337, 3194209, 6131897, 6378901, 7911016, 8241273, 3709573

4. MAR04250
   2-amino-3-carboxymuconate semialdehyde -> H+ + H2O + quinolinate  (cytosol)

5. MAR08091, EC 4.1.1.28
   3-hydroxy-L-kynurenine + H+ -> 3-hydroxykynurenamine + CO2  (cytosol)
   Genes: DDC Closed in the default model.

6. MAR08092, EC 1.4.3.4
   3-hydroxykynurenamine + O2 -> 4,8-dihydroxyquinoline + H+ + H2O2 + NH3  (cytosol)
   Genes: MAOB or MAOA Closed in the default model.

7. MAR08563, EC 1.2.1.4, 1.2.1.5
   H2O + indole-3-acetaldehyde + NAD+ -> 2 H+ + indoleacetate + NADH  (mitochondria)
   Genes: ALDH2 or ALDH1B1 or ALDH7A1 Closed in the default model.

8. MAR08564, EC 2.6.1.7
   AKG + kynurenine -> 4-(2-aminophenyl)-2,4-dioxobutanoate + glutamate  (cytosol)
   Genes: AADAT or KYAT3 or KYAT1 Closed in the default model.

9. MAR08565
   4-(2-aminophenyl)-2,4-dioxobutanoate -> 4-hydroxy-2-quinolinecarboxylic acid + H2O  (cytosol) Closed in the default model.

10. MAR08566, EC 1.14.14.1
   H+ + melatonin + NADPH + O2 -> 6-hydroxymelatonin + H2O + NADP+  (cytosol)
   Genes: CYP1B1 or CYP1A1 or CYP1A2 or CYP2C19

11. RE2426C, EC 3.4.21.59
   H2O + melatonin <-> 6-hydroxymelatonin + 2 H+  (cytosol)
   Evidence: PMID 12044950

12. RE2439C, EC 2.5.1.18
   4 H+ + 3 melatonin + 4 O2- -> 3 formyl-N-acetyl-5-methoxykynurenamine + 2 H2O  (cytosol)
   Evidence: PMID 12044950

13. RE2601C, EC 3.4.15.1
   H2O + melatonin -> H+ + melatonin radical  (cytosol)
   Evidence: PMID 12044950 Closed in the default model.

14. RE2746C
   melatonin radical -> cyclic-3-hydroxymelatonin + H+  (cytosol)
   Evidence: PMID 12044950 Closed in the default model.

Subsystem: Tryptophan metabolism